Organism: Mus musculus
Category: Metabolite Pathway / Metabolic

Summary
A triglyceride (TG, triacylglycerol, TAG, or triacylglyceride) is an ester derived from glycerol and three fatty acids. Triglycerides are the main constituents of body fat in humans and other animals, as well as vegetable fat. They are also present in the blood to enable the bidirectional transference of adipose fat and blood glucose from the liver, and are a major component of human skin oils. (Wikipedia) De novo biosynthesis of triglycerides is also known as the phosphatidic acid pathway, and it is mainly associated with the liver and adipose tissue. All membrane-localized enzymes are coloured dark green in the image. First, dihydroxyacetone phosphate (or glycerone phosphate) from glycolysis is used by the cytosolic enzyme glycerol-3-phosphate dehydrogenase [NAD(+)] to synthesize sn-glycerol 3-phosphate. Second, the mitochondrial outer membrane enzyme glycerol-3-phosphate acyltransferase esterifies an acyl-group to the sn-1 position of sn-glycerol 3-phosphate to form 1-acyl-sn-glycerol 3-phosphate (lysophosphatidic acid or LPA). The next three steps are localized to the endoplasmic reticulum membrane. The enzyme 1-acyl-sn-glycerol-3-phosphate acyltransferase converts LPA into phosphatidic acid (1,2-diacyl-sn-glycerol 3-phosphate) by esterifying an acyl-group to the sn-2 position of the glycerol backbone. Next, magnesium-dependent phosphatidate phosphatase catalyzes the conversion of phosphatidic acid into diacylglycerol. Last, the enzyme diacylglycerol O-acyltransferase synthesizes triacylglycerol from diacylglycerol and a fatty acyl-CoA.

Reactions among these elements
1. Dihydroxyacetone phosphate + NADH => Glycerol 3-phosphate + NAD; catalyst: Glycerol-3-phosphate dehydrogenase [NAD(+)], cytoplasmic (Gpd1)
2. Anteisoheneicosanoyl-CoA + Glycerol 3-phosphate => Coenzyme A + LysoPA(a-21:0/0:0); catalyst: Glycerol-3-phosphate acyltransferase (Gpam)
3. LysoPA(a-21:0/0:0) + Isoheptadecanoyl-CoA => Coenzyme A + PA(a-21:0/i-17:0); catalyst: 1-Acyl-sn-glycerol-3-phosphate acyltransferase (Agpat2)
4. PA(a-21:0/i-17:0) + Water => DG(a-21:0/i-17:0/0:0) + Phosphate; catalyst: Phosphatidate phosphatase (Lpin1)
5. DG(a-21:0/i-17:0/0:0) + Pentadecanoyl-CoA => TG(a-21:0/i-17:0/15:0) + Coenzyme A; catalyst: Diacylglycerol O-acyltransferase

Proteins
Glycerol-3-phosphate dehydrogenase [NAD(+)], cytoplasmic (Gpd1, P13707)

Metabolites
Anteisoheneicosanoyl-CoA; Coenzyme A; DG(a-21:0/i-17:0/0:0); Dihydroxyacetone phosphate; Glycerol 3-phosphate; Hydrogen Ion; Isoheptadecanoyl-CoA; LysoPA(a-21:0/0:0); NAD; NADH; PA(a-21:0/i-17:0); Pentadecanoyl-CoA; Phosphate; TG(a-21:0/i-17:0/15:0); Water

References
PMID 3027100, PMID 3755721, PMID 3015943, PMID 1721057, PMID 16682971, PMID 16141072, PMID 9299423, PMID 14656967, PMID 15367102, PMID 11792863, PMID 11138012, PMID 9789033

Pathway: De Novo Triacylglycerol Biosynthesis TG(a-21:0/i-17:0/15:0) (SMP0146552)